One subsystem of Path2Models BMID000000142309, a genome-scale metabolic model of Helicobacter cinaedi ATCC BAA-847: 3 reactions and 2 genes.
The model assigns no subsystems; reactions are grouped by the KEGG pathway of their KEGG reaction, so a group may be only a fragment of its pathway. Arrows are two-way because the pipeline did not curate directions.

reaction | equation | compartment | EC | gene rule | PMID
L-tyrosine:2-oxoglutarate aminotransferase | 2-oxoglutarate + L-tyrosine zwitterion <=> 3-(4-hydroxyphenyl)pyruvate + L-glutamate | intracellular | 2.6.1.1, 2.6.1.5, 2.6.1.57, 2.6.1.9 | HCBAA847_1115 or HCBAA847_0327 | -
L-Tyrosine:oxygen oxidoreductase (deaminating) | H(+) + H2O + dioxygen + L-tyrosine zwitterion <=> H(+) + NH4(+) + 3-(4-hydroxyphenyl)pyruvate + hydrogen peroxide | intracellular | 1.4.3.2 | HCBAA847_0327 or HCBAA847_1115 | -
L-tyrosine:pyruvate aminotransferase | pyruvate + L-tyrosine zwitterion <=> 3-(4-hydroxyphenyl)pyruvate + L-alanine zwitterion | intracellular | 2.6.1.58 | HCBAA847_0327 or HCBAA847_1115 | -

Genes: HCBAA847_1115, HCBAA847_0327

Subsystem: Tyrosine metabolism